A KEGG organism pathway
Organism: Corynebacterium glutamicum ATCC 13032 (Kyowa Hakko) (Prokaryotes > Bacteria > Actinomycetota > Corynebacterium)
The steps and any description are KEGG's general ones. This genome's genes are matched to them by orthology.

Reaction sequence 1 (genes listed for only part of it):
Step 1: D-Glucose 1-phosphate => ADP-glucose. ATP + D-Glucose 1-phosphate <=> Diphosphate + ADP-glucose (R00948, EC 2.7.7.27). Catalysed by glucose-1-phosphate adenylyltransferase: Cgl1118.
Step 2: ADP-glucose => Amylose. Reaction R02421. No gene is listed for this step.
Step 3: Amylose <=> Starch (R02110, EC 2.4.1.18). Catalysed by 1,4-alpha-glucan branching enzyme: Cgl1224.
Step 4: Starch => Maltodextrin. Starch + n H2O <=> (n+1) Maltodextrin (R11261, EC 3.2.1.68). Catalysed by isoamylase: Cgl2107.
Step 5: Maltodextrin <=> 1-alpha-D-[(1->4)-alpha-D-Glucosyl](n-1)-alpha-D-glucopyranoside (R01824, EC 5.4.99.15). Catalysed by (1->4)-alpha-D-glucan 1-alpha-D-glucosylmutase: Cgl2118.
Step 6: 1-alpha-D-[(1->4)-alpha-D-Glucosyl](n-1)-alpha-D-glucopyranoside => alpha,alpha-Trehalose. 1-alpha-D-[(1->4)-alpha-D-Glucosyl](n-1)-alpha-D-glucopyranoside + H2O <=> alpha,alpha-Trehalose + Maltodextrin (R11256, EC 3.2.1.141). Catalysed by maltooligosyltrehalose trehalohydrolase: Cgl2125.

Reaction sequence 2:
Step 1: Starch => D-Glucose 1-phosphate. Starch + Orthophosphate <=> Amylose + D-Glucose 1-phosphate (R02111, EC 2.4.1.1). Catalysed by glycogen phosphorylase: Cgl1308, Cgl2087; 4-alpha-glucanotransferase: Cgl2297.
Step 2: D-Glucose 1-phosphate <=> D-Glucose 6-phosphate (R08639, EC 5.4.2.2). Catalysed by phosphoglucomutase: Cgl2541.

Further reactions:
* D-Glucose 1-phosphate => UDP-glucose. UTP + D-Glucose 1-phosphate <=> Diphosphate + UDP-glucose (R00289, EC 2.7.7.9). Catalysed by UTP--glucose-1-phosphate uridylyltransferase: Cgl0367, Cgl0882.
* D-Glucose => D-Glucose 6-phosphate. ATP + D-Glucose <=> ADP + D-Glucose 6-phosphate (R00299, EC 2.7.1.2). Catalysed by glucokinase: Cgl2185, Cgl2647.
* D-Glucose 6-phosphate <=> D-Fructose 6-phosphate (R00771, EC 5.3.1.9). Catalysed by glucose-6-phosphate isomerase: Cgl0851.
* UDP-glucose + D-Glucose 6-phosphate => alpha,alpha'-Trehalose 6-phosphate. UDP-glucose + alpha-D-Glucose 6-phosphate <=> UDP + alpha,alpha'-Trehalose 6-phosphate (R02737, EC 2.4.1.15). Catalysed by trehalose 6-phosphate synthase: Cgl2624.
* alpha,alpha'-Trehalose 6-phosphate => alpha,alpha-Trehalose. alpha,alpha'-Trehalose 6-phosphate + H2O <=> alpha,alpha-Trehalose + Orthophosphate (R02778, EC 3.1.3.12). Catalysed by trehalose 6-phosphate phosphatase: Cgl2626.
* D-Glucose 1-phosphate + ADP-glucose => alpha-Maltose 1-phosphate. ADP-glucose + D-Glucose 1-phosphate <=> ADP + alpha-Maltose 1-phosphate (R11530, EC 2.4.1.342). Catalysed by alpha-maltose-1-phosphate synthase: Cgl1117.
* alpha-Maltose 1-phosphate => Amylose. alpha-Maltose 1-phosphate + Amylose(n) <=> Orthophosphate + Amylose(n+2) (R09994, EC 2.4.99.16). Catalysed by starch synthase (maltosyl-transferring): Cgl1225.
* Cellobiose => D-Glucose. Cellobiose + H2O <=> 2 D-Glucose (R00306, EC 3.2.1.21). Catalysed by beta-glucosidase: Cgl0317.
* Cellodextrin => Cellobiose + D-Glucose. Cellodextrin + (n-2) H2O <=> (n-2) D-Glucose + Cellobiose (R02887, EC 3.2.1.21). Catalysed by beta-glucosidase: Cgl0317.
* Starch <=> Dextrin + Maltose (R02112, EC 3.2.1.1). Catalysed by maltose alpha-D-glucosyltransferase / alpha-amylase: Cgl2303.
* Maltose <=> alpha,alpha-Trehalose (R01557, EC 5.4.99.16). Catalysed by maltose alpha-D-glucosyltransferase / alpha-amylase: Cgl2303.
* Maltose => D-Glucose + Amylose. Amylose + n D-Glucose <=> n Maltose (R05196, EC 2.4.1.25). Catalysed by 4-alpha-glucanotransferase: Cgl2297.
* Maltodextrin => Maltose. Maltodextrin + H2O <=> Maltose (R11262, EC 3.2.1.1). Catalysed by maltose alpha-D-glucosyltransferase / alpha-amylase: Cgl2303.
* Sucrose => D-Glucose + D-Fructose. Sucrose + H2O <=> D-Fructose + D-Glucose (R00801, EC 3.2.1.26). Catalysed by beta-fructofuranosidase: Cgl1116, Cgl2643.
* Sucrose => Sucrose 6-phosphate. Sucrose + Protein N(pi)-phospho-L-histidine <=> Sucrose 6-phosphate + Protein histidine (R00811, EC 2.7.1.211). Catalysed by sucrose PTS system EIIBCA or EIIBC component: Cgl2642.
* Sucrose 6-phosphate => D-Fructose + D-Glucose 6-phosphate. Sucrose 6-phosphate + H2O <=> D-Fructose + D-Glucose 6-phosphate (R03921, EC 3.2.1.26). Catalysed by beta-fructofuranosidase: Cgl1116, Cgl2643.
* beta-D-Glucoside => D-Glucose. beta-D-Glucoside + H2O <=> D-Glucose + ROH (R03527, EC 3.2.1.21). Catalysed by beta-glucosidase: Cgl0317.

This pathway is Starch and sucrose metabolism - Corynebacterium glutamicum ATCC 13032 (Kyowa Hakko).
KEGG pathway cgl00500
Class: Metabolism > Carbohydrate metabolism
